A KEGG organism pathway
Organism: Mycobacterium tuberculosis BT2 (Prokaryotes > Bacteria > Actinomycetota > Mycobacterium)
Projected from a reference pathway through KEGG orthologs, so not all of it need apply to this organism.

[Reactions]
* Perillyl aldehyde => Perillic acid. Perillyl aldehyde + H2O + NAD+ <=> Perillic acid + NADH + H+ (R06366, EC 1.2.1.3). Catalysed by aldehyde dehydrogenase (NAD+): HKBT2_0158, aldA (HKBT2_0808), HKBT2_0239.
* (R)-Limonene => Limonene-1,2-epoxide. (R)-Limonene + NADH + Oxygen + H+ <=> Limonene-1,2-epoxide + NAD+ + H2O (R06398, EC 1.14.13.107). Catalysed by limonene 1,2-monooxygenase: HKBT2_3827.
* Limonene-1,2-epoxide => Limonene-1,2-diol. Limonene-1,2-epoxide + H2O <=> Limonene-1,2-diol (R05784, EC 3.3.2.8). Catalysed by limonene-1,2-epoxide hydrolase: HKBT2_2887.
* (S)-Limonene => (4S)-Limonene-1,2-epoxide. (S)-Limonene + NADH + H+ + Oxygen <=> (4S)-Limonene-1,2-epoxide + NAD+ + H2O (R09385, EC 1.14.13.107). Catalysed by limonene 1,2-monooxygenase: HKBT2_3827.
* (4S)-Limonene-1,2-epoxide => (1R,2R,4S)-Limonene-1,2-diol. (4S)-Limonene-1,2-epoxide + H2O <=> (1R,2R,4S)-Limonene-1,2-diol (R09387, EC 3.3.2.8). Catalysed by limonene-1,2-epoxide hydrolase: HKBT2_2887.
* (S)-Limonene => (4S)-Limonene-1,2-epoxide. (S)-Limonene + NADPH + Oxygen + H+ <=> (4S)-Limonene-1,2-epoxide + NADP+ + H2O (R09389, EC 1.14.13.107). Catalysed by limonene 1,2-monooxygenase: HKBT2_3827.
* (R)-Limonene => Limonene-1,2-epoxide. (R)-Limonene + NADPH + Oxygen + H+ <=> Limonene-1,2-epoxide + NADP+ + H2O (R09393, EC 1.14.13.107). Catalysed by limonene 1,2-monooxygenase: HKBT2_3827.

Name of this pathway: Limonene and pinene degradation - Mycobacterium tuberculosis BT2
KEGG pathway mtuu00903
Class: Metabolism > Metabolism of terpenoids and polyketides
